A KEGG organism pathway
Organism: Haliotis cracherodii (black abalone) (Eukaryotes > Animals > other Protostomes > Mollusks)
The steps and any description are KEGG's general ones. This genome's genes are matched to them by orthology.
Only part of this genome's gene assignments is listed here.

Reaction sequence 1:
(1) beta-D-Glucose 6-phosphate <=> D-Glucono-1,5-lactone 6-phosphate. beta-D-Glucose 6-phosphate + NADP+ <=> D-Glucono-1,5-lactone 6-phosphate + NADPH + H+ (R02736, EC 1.1.1.363, 1.1.1.49). Catalysed by glucose-6-phosphate 1-dehydrogenase: 139446823. Alternatively: beta-D-Glucose 6-phosphate + NAD+ <=> D-Glucono-1,5-lactone 6-phosphate + NADH + H+ (R10907, EC 1.1.1.363). Catalysed by glucose-6-phosphate 1-dehydrogenase: 139446823.
(2) D-Glucono-1,5-lactone 6-phosphate <=> 6-Phospho-D-gluconate. D-Glucono-1,5-lactone 6-phosphate + H2O <=> 6-Phospho-D-gluconate (R02035, EC 3.1.1.31). Catalysed by 6-phosphogluconolactonase: 139459326.
(3) 6-Phospho-D-gluconate <=> D-Ribulose 5-phosphate. 6-Phospho-D-gluconate + NADP+ <=> D-Ribulose 5-phosphate + CO2 + NADPH + H+ (R01528, EC 1.1.1.44). Catalysed by 6-phosphogluconate dehydrogenase: 139471569. Alternatively: 6-Phospho-D-gluconate + NAD+ <=> D-Ribulose 5-phosphate + CO2 + NADH + H+ (R10221, EC 1.1.1.343). Catalysed by 6-phosphogluconate dehydrogenase: 139471569.
(4) D-Ribulose 5-phosphate <=> D-Xylulose 5-phosphate (R01529, EC 5.1.3.1). Catalysed by ribulose-phosphate 3-epimerase: 139465498.
(5) From the product of step 3: D-Ribulose 5-phosphate <=> D-Ribose 5-phosphate. D-Ribose 5-phosphate <=> D-Ribulose 5-phosphate (R01056, EC 5.3.1.6). Catalysed by ribose 5-phosphate isomerase A: 139452369.
(6) D-Ribose 5-phosphate + D-Xylulose 5-phosphate <=> Sedoheptulose 7-phosphate + D-Glyceraldehyde 3-phosphate. Sedoheptulose 7-phosphate + D-Glyceraldehyde 3-phosphate <=> D-Ribose 5-phosphate + D-Xylulose 5-phosphate (R01641, EC 2.2.1.1). Catalysed by transketolase: 139445546.
(7) Sedoheptulose 7-phosphate + D-Glyceraldehyde 3-phosphate <=> D-Erythrose 4-phosphate + D-Fructose 6-phosphate (R08575, EC 2.2.1.2). Catalysed by transaldolase: 139474501.
(8) D-Erythrose 4-phosphate + D-Xylulose 5-phosphate <=> D-Fructose 6-phosphate + D-Glyceraldehyde 3-phosphate. D-Fructose 6-phosphate + D-Glyceraldehyde 3-phosphate <=> D-Erythrose 4-phosphate + D-Xylulose 5-phosphate (R01067, EC 2.2.1.1). Catalysed by transketolase: 139445546.
(9) D-Fructose 6-phosphate <=> alpha-D-Glucose 6-phosphate. alpha-D-Glucose 6-phosphate <=> D-Fructose 6-phosphate (R13199, EC 5.3.1.9). Catalysed by glucose-6-phosphate isomerase: 139478137.
(10) alpha-D-Glucose 6-phosphate <=> beta-D-Glucose 6-phosphate (R02739, EC 5.1.3.15, 5.3.1.9). Catalysed by glucose-6-phosphate 1-epimerase: 139464754; glucose-6-phosphate isomerase: 139478137.

Reaction sequence 2 (genes listed for only part of it):
(1) CO2 + D-Ribulose 1,5-bisphosphate <=> 3-Phospho-D-glycerate. Reaction R00024.
(2) 3-Phospho-D-glycerate <=> 3-Phospho-D-glyceroyl phosphate. ATP + 3-Phospho-D-glycerate <=> ADP + 3-Phospho-D-glyceroyl phosphate (R01512, EC 2.7.2.3). Catalysed by phosphoglycerate kinase: 139445019.
(3) 3-Phospho-D-glyceroyl phosphate <=> D-Glyceraldehyde 3-phosphate. D-Glyceraldehyde 3-phosphate + Orthophosphate + NAD+ <=> 3-Phospho-D-glyceroyl phosphate + NADH + H+ (R01061, EC 1.2.1.12). Catalysed by glyceraldehyde 3-phosphate dehydrogenase (phosphorylating): 139470686.
(4) D-Glyceraldehyde 3-phosphate <=> Glycerone phosphate (R01015, EC 5.3.1.1). Catalysed by triosephosphate isomerase (TIM): 139473176.
(5) D-Glyceraldehyde 3-phosphate + Glycerone phosphate <=> D-Fructose 1,6-bisphosphate. D-Fructose 1,6-bisphosphate <=> Glycerone phosphate + D-Glyceraldehyde 3-phosphate (R01068, EC 4.1.2.13). Catalysed by fructose-bisphosphate aldolase, class I: 139456508.
(6) D-Fructose 1,6-bisphosphate <=> D-Fructose 6-phosphate. D-Fructose 1,6-bisphosphate + H2O <=> D-Fructose 6-phosphate + Orthophosphate (R00762, EC 3.1.3.11). Catalysed by fructose-1,6-bisphosphatase I: 139471795.
(7) D-Fructose 6-phosphate + D-Glyceraldehyde 3-phosphate <=> D-Erythrose 4-phosphate + D-Xylulose 5-phosphate. Reaction R01067 (139445546), as in step 8 of reaction sequence 1.
(8) D-Erythrose 4-phosphate + Glycerone phosphate <=> Sedoheptulose 1,7-bisphosphate. Sedoheptulose 1,7-bisphosphate <=> Glycerone phosphate + D-Erythrose 4-phosphate (R01829, EC 4.1.2.13). Catalysed by fructose-bisphosphate aldolase, class I: 139456508.
(9) From the product of step 7: D-Erythrose 4-phosphate + D-Fructose 6-phosphate <=> Sedoheptulose 7-phosphate + D-Glyceraldehyde 3-phosphate. Reaction R08575 (139474501), as in step 7 of reaction sequence 1.
(10) From the product of step 8: Sedoheptulose 1,7-bisphosphate <=> Sedoheptulose 7-phosphate. Reaction R01845.
(11) Sedoheptulose 7-phosphate + D-Glyceraldehyde 3-phosphate <=> D-Ribose 5-phosphate + D-Xylulose 5-phosphate. Reaction R01641 (139445546), as in step 6 of reaction sequence 1.
(12) D-Ribose 5-phosphate <=> D-Ribulose 5-phosphate. Reaction R01056 (139452369), as in step 5 of reaction sequence 1.
(13) From the product of step 11: D-Xylulose 5-phosphate <=> D-Ribulose 5-phosphate. Reaction R01529 (139465498), as in step 4 of reaction sequence 1.
(14) D-Ribulose 5-phosphate <=> D-Ribulose 1,5-bisphosphate. Reaction R01523.

Further reactions:
Acetyl-CoA <=> Malonyl-CoA. ATP + Acetyl-CoA + HCO3- <=> ADP + Orthophosphate + Malonyl-CoA (R00742, EC 6.4.1.2). Catalysed by acetyl-CoA carboxylase / biotin carboxylase 1: 139475181.
3-Hydroxypropionyl-CoA <=> Propenoyl-CoA. 3-Hydroxypropionyl-CoA <=> Propenoyl-CoA + H2O (R03045, EC 4.2.1.17). Catalysed by enoyl-CoA hydratase: 139469208; enoyl-CoA hydratase / 3-hydroxyacyl-CoA dehydrogenase / 3,2-trans-enoyl-CoA isomerase: 139464422; enoyl-CoA hydratase / long-chain 3-hydroxyacyl-CoA dehydrogenase: 139478771.
Propanoyl-CoA <=> (S)-Methylmalonyl-CoA. ATP + Propanoyl-CoA + HCO3- <=> ADP + Orthophosphate + (S)-Methylmalonyl-CoA (R01859, EC 6.4.1.3). Catalysed by propionyl-CoA carboxylase alpha subunit: 139447234; propionyl-CoA carboxylase beta subunit: 139447390.
(S)-Methylmalonyl-CoA <=> (R)-Methylmalonyl-CoA. (R)-Methylmalonyl-CoA <=> (S)-Methylmalonyl-CoA (R02765, EC 5.1.99.1). Catalysed by methylmalonyl-CoA/ethylmalonyl-CoA epimerase: 139469810.
(R)-Methylmalonyl-CoA <=> Succinyl-CoA (R00833, EC 5.4.99.2). Catalysed by methylmalonyl-CoA mutase: 139447816.
Succinate <=> Fumarate. Quinone + Succinate <=> Hydroquinone + Fumarate (R02164, EC 1.3.5.1). Catalysed by succinate dehydrogenase (ubiquinone) flavoprotein subunit: 139474864; succinate dehydrogenase (ubiquinone) cytochrome b560 subunit: 139458331; succinate dehydrogenase (ubiquinone) membrane anchor subunit: 139452367.
Fumarate <=> (S)-Malate. (S)-Malate <=> Fumarate + H2O (R01082, EC 4.2.1.2). Catalysed by fumarate hydratase, class I: 139470733; fumarate hydratase, class II: 139442267.
Crotonoyl-CoA <=> (S)-3-Hydroxybutanoyl-CoA. (S)-3-Hydroxybutanoyl-CoA <=> Crotonoyl-CoA + H2O (R03026, EC 4.2.1.17). Catalysed by enoyl-CoA hydratase: 139469208; enoyl-CoA hydratase / 3-hydroxyacyl-CoA dehydrogenase / 3,2-trans-enoyl-CoA isomerase: 139464422; enoyl-CoA hydratase / long-chain 3-hydroxyacyl-CoA dehydrogenase: 139478771.
(S)-3-Hydroxybutanoyl-CoA <=> Acetoacetyl-CoA. (S)-3-Hydroxybutanoyl-CoA + NAD+ <=> Acetoacetyl-CoA + NADH + H+ (R01975, EC 1.1.1.35). Catalysed by 3-hydroxyacyl-CoA dehydrogenase: 139468639; enoyl-CoA hydratase / 3-hydroxyacyl-CoA dehydrogenase / 3,2-trans-enoyl-CoA isomerase: 139464422.
Acetoacetyl-CoA <=> Acetyl-CoA. 2 Acetyl-CoA <=> CoA + Acetoacetyl-CoA (R00238, EC 2.3.1.9). Catalysed by acetyl-CoA C-acetyltransferase: 139474803.
Pyruvate <=> Oxaloacetate. ATP + Pyruvate + HCO3- <=> ADP + Orthophosphate + Oxaloacetate (R00344, EC 6.4.1.1). Catalysed by pyruvate carboxylase: 139443043.
Oxaloacetate <=> (S)-Malate. (S)-Malate + NAD+ <=> Oxaloacetate + NADH + H+ (R00342, EC 1.1.1.37). Catalysed by malate dehydrogenase: 139444260; malate dehydrogenase: 139456293.
2-Oxoglutarate <=> Isocitrate. Isocitrate + NADP+ <=> 2-Oxoglutarate + CO2 + NADPH + H+ (R00267, EC 1.1.1.42). Catalysed by isocitrate dehydrogenase: 139462517.
Citrate <=> Acetyl-CoA. ATP + Citrate + CoA <=> ADP + Orthophosphate + Acetyl-CoA + Oxaloacetate (R00352, EC 2.3.3.8). Catalysed by ATP citrate (pro-S)-lyase: 139470248.
(2S)-Ethylmalonyl-CoA <=> (2R)-Ethylmalonyl-CoA (R09979, EC 5.1.99.1). Catalysed by methylmalonyl-CoA/ethylmalonyl-CoA epimerase: 139469810.
Oxaloacetate + Acetyl-CoA <=> Citrate. Citrate + CoA <=> Acetyl-CoA + H2O + Oxaloacetate (R00351, EC 2.3.3.1). Catalysed by citrate synthase: 139464919.
Isocitrate <=> Oxalosuccinate. Isocitrate + NADP+ <=> Oxalosuccinate + NADPH + H+ (R01899, EC 1.1.1.42). Catalysed by isocitrate dehydrogenase: 139462517.
Oxalosuccinate <=> 2-Oxoglutarate. Oxalosuccinate <=> 2-Oxoglutarate + CO2 (R00268, EC 1.1.1.42). Catalysed by isocitrate dehydrogenase: 139462517.
2-Oxoglutarate <=> L-Glutamate. L-Glutamate + NADP+ + H2O <=> 2-Oxoglutarate + Ammonia + NADPH + H+ (R00248, EC 1.4.1.3). Catalysed by glutamate dehydrogenase (NAD(P)+): 139469556.
Glutaryl-CoA <=> Crotonoyl-CoA. Glutaryl-CoA + Electron-transferring flavoprotein <=> Crotonoyl-CoA + Reduced electron-transferring flavoprotein + CO2 (R02488, EC 1.3.8.6). Catalysed by glutaryl-CoA dehydrogenase: 139480432.
L-2-Aminoadipate <=> 2-Oxoadipate. L-2-Aminoadipate + 2-Oxoglutarate <=> 2-Oxoadipate + L-Glutamate (R01939, EC 2.6.1.39). Catalysed by kynurenine/2-aminoadipate aminotransferase: 139478820, 139480241.
L-Serine <=> Hydroxypyruvate. L-Serine + Glyoxylate <=> Hydroxypyruvate + Glycine (R00588, EC 2.6.1.45). Catalysed by alanine-glyoxylate transaminase / serine-glyoxylate transaminase / serine-pyruvate transaminase: 139471179.
D-Glycerate <=> 2-Phospho-D-glycerate. D-Glycerate + ATP <=> 2-Phospho-D-glycerate + ADP (R08572, EC 2.7.1.165). Catalysed by glycerate 2-kinase: 139445144.
2-Phospho-D-glycerate <=> Phosphoenolpyruvate. 2-Phospho-D-glycerate <=> Phosphoenolpyruvate + H2O (R00658, EC 4.2.1.11). Catalysed by enolase 1/2/3: 139471246.
5-Carboxy-2-pentenoyl-CoA <=> (3S)-3-Hydroxyadipyl-CoA. 5-Carboxy-2-pentenoyl-CoA + H2O <=> (3S)-3-Hydroxyadipyl-CoA (R06942, EC 4.2.1.17). Catalysed by enoyl-CoA hydratase: 139469208; enoyl-CoA hydratase / 3-hydroxyacyl-CoA dehydrogenase / 3,2-trans-enoyl-CoA isomerase: 139464422; enoyl-CoA hydratase / long-chain 3-hydroxyacyl-CoA dehydrogenase: 139478771.
(3S)-3-Hydroxyadipyl-CoA <=> 3-Oxoadipyl-CoA. (3S)-3-Hydroxyadipyl-CoA + NAD+ <=> 3-Oxoadipyl-CoA + NADH + H+ (R06941, EC 1.1.1.35). Catalysed by 3-hydroxyacyl-CoA dehydrogenase: 139468639; enoyl-CoA hydratase / 3-hydroxyacyl-CoA dehydrogenase / 3,2-trans-enoyl-CoA isomerase: 139464422.
Oxaloacetate <=> L-Aspartate. L-Aspartate + 2-Oxoglutarate <=> Oxaloacetate + L-Glutamate (R00355, EC 2.6.1.1). Catalysed by aspartate aminotransferase, cytoplasmic: 139452348; aspartate aminotransferase, mitochondrial: 139454323.
Formate + Tetrahydrofolate <=> 10-Formyltetrahydrofolate. Tetrahydrofolate + Formate + ATP <=> ADP + Orthophosphate + 10-Formyltetrahydrofolate (R00943, EC 6.3.4.3). Catalysed by methylenetetrahydrofolate dehydrogenase (NADP+) / methenyltetrahydrofolate cyclohydrolase / formyltetrahydrofolate synthetase: 139441963.
10-Formyltetrahydrofolate <=> 5,10-Methenyltetrahydrofolate. 5,10-Methenyltetrahydrofolate + H2O <=> 10-Formyltetrahydrofolate + H+ (R01655, EC 3.5.4.9). Catalysed by methylenetetrahydrofolate dehydrogenase (NADP+) / methenyltetrahydrofolate cyclohydrolase / formyltetrahydrofolate synthetase: 139441963.
5,10-Methenyltetrahydrofolate <=> 5,10-Methylenetetrahydrofolate. 5,10-Methylenetetrahydrofolate + NADP+ <=> 5,10-Methenyltetrahydrofolate + NADPH (R01220, EC 1.5.1.5). Catalysed by methylenetetrahydrofolate dehydrogenase (NADP+) / methenyltetrahydrofolate cyclohydrolase / formyltetrahydrofolate synthetase: 139441963.
(2R)-3-Sulfolactate <=> 3-Sulfopyruvate. (2R)-3-Sulfolactate + NAD+ <=> 3-Sulfopyruvate + NADH + H+ (R07136, EC 1.1.1.37). Catalysed by malate dehydrogenase: 139444260; malate dehydrogenase: 139456293.
3-Oxopropanoate <=> Acetyl-CoA. 3-Oxopropanoate + CoA + NAD+ <=> Acetyl-CoA + CO2 + NADH + H+ (R00705, EC 1.2.1.18, 1.2.1.27). Catalysed by malonate-semialdehyde dehydrogenase (acetylating) / methylmalonate-semialdehyde dehydrogenase: 139442696.
3-Oxopropanoate <=> Acetyl-CoA. 3-Oxopropanoate + CoA + NADP+ <=> Acetyl-CoA + CO2 + NADPH + H+ (R00706, EC 1.2.1.18). Catalysed by malonate-semialdehyde dehydrogenase (acetylating) / methylmalonate-semialdehyde dehydrogenase: 139442696.
D-Fructose 6-phosphate <=> D-Fructose 1,6-bisphosphate. ATP + D-Fructose 6-phosphate <=> ADP + D-Fructose 1,6-bisphosphate (R00756, EC 2.7.1.11). Catalysed by 6-phosphofructokinase 1: 139474910.
(S)-Malate <=> Pyruvate + CO2. (S)-Malate + NADP+ <=> Pyruvate + CO2 + NADPH + H+ (R00216, EC 1.1.1.40). Catalysed by malate dehydrogenase (oxaloacetate-decarboxylating)(NADP+): 139473729.
Sulfate <=> Adenylyl sulfate. ATP + Sulfate <=> Diphosphate + Adenylyl sulfate (R00529, EC 2.7.7.4). Catalysed by 3'-phosphoadenosine 5'-phosphosulfate synthase: 139468352.
Adenylyl sulfate <=> 3'-Phosphoadenylyl sulfate. ATP + Adenylyl sulfate <=> ADP + 3'-Phosphoadenylyl sulfate (R00509, EC 2.7.1.25). Catalysed by 3'-phosphoadenosine 5'-phosphosulfate synthase: 139468352.
Sulfite <=> Hydrogen sulfide. Hydrogen sulfide + 3 NADP+ + 3 H2O <=> Sulfite + 3 NADPH + 3 H+ (R00858, EC 1.8.1.2). Catalysed by sulfite reductase (NADPH) flavoprotein alpha-component: 139455148.
Acetaldehyde <=> Acetate. Acetaldehyde + NAD+ + H2O <=> Acetate + NADH + H+ (R00710, EC 1.2.1.3). Catalysed by aldehyde dehydrogenase (NAD+): 139474080; aldehyde dehydrogenase family 9 member A1: 139464850; aldehyde dehydrogenase family 7 member A1: 139473953.
Acetaldehyde <=> Acetate. Acetaldehyde + NADP+ + H2O <=> Acetate + NADPH + H+ (R00711, EC 1.2.1.5). Catalysed by aldehyde dehydrogenase (NAD(P)+): 139462395.
Glycolate <=> Glyoxylate. Glycolate + Oxygen <=> Glyoxylate + Hydrogen peroxide (R00475, EC 1.1.3.15). Catalysed by (S)-2-hydroxy-acid oxidase: 139444048.
Succinate <=> Succinyl-CoA. ITP + Succinate + CoA <=> IDP + Orthophosphate + Succinyl-CoA (R00727, EC 6.2.1.4). Catalysed by succinyl-CoA synthetase alpha subunit: 139452150; succinyl-CoA synthetase beta subunit: 139444771.
Fumarate + Acetoacetate <=> 4-Fumarylacetoacetate. Acetoacetate + Fumarate <=> 4-Fumarylacetoacetate + H2O (R01364, EC 3.7.1.2). Catalysed by fumarylacetoacetase: 139474860.
Pyruvate <=> Phosphoenolpyruvate. ATP + Pyruvate <=> ADP + Phosphoenolpyruvate (R00200, EC 2.7.1.40). Catalysed by pyruvate kinase: 139461178.
3-Phosphonopyruvate <=> Phosphonoacetaldehyde. 3-Phosphonopyruvate <=> Phosphonoacetaldehyde + CO2 (R04053, EC 4.1.1.82). Catalysed by phosphonopyruvate decarboxylase: 139467095.
Pyruvate <=> Acetyl-CoA. Pyruvate + CoA + NAD+ <=> Acetyl-CoA + CO2 + NADH + H+ (R00209, EC 1.2.1.104). Catalysed by pyruvate dehydrogenase E1 component subunit alpha: 139473765; pyruvate dehydrogenase E1 component subunit beta: 139444664; dihydrolipoyl dehydrogenase: 139445215; pyruvate dehydrogenase E2 component (dihydrolipoyllysine-residue acetyltransferase): 139472016.
Oxaloacetate <=> Phosphoenolpyruvate. GTP + Oxaloacetate <=> GDP + Phosphoenolpyruvate + CO2 (R00431, EC 4.1.1.32). Catalysed by phosphoenolpyruvate carboxykinase (GTP): 139454321.
Oxaloacetate <=> Phosphoenolpyruvate. ITP + Oxaloacetate <=> IDP + Phosphoenolpyruvate + CO2 (R00726, EC 4.1.1.32). Catalysed by phosphoenolpyruvate carboxykinase (GTP): 139454321.
L-Glutamate <=> L-Glutamine. 2 L-Glutamate + NAD+ <=> L-Glutamine + 2-Oxoglutarate + NADH + H+ (R00093, EC 1.4.1.14). Catalysed by glutamate synthase (NADH): 139474870.
L-Glutamate <=> 2-Oxoglutarate. L-Glutamate + NAD+ + H2O <=> 2-Oxoglutarate + Ammonia + NADH + H+ (R00243, EC 1.4.1.3). Catalysed by glutamate dehydrogenase (NAD(P)+): 139469556.
2-Oxoglutarate <=> Succinyl-CoA. 2-Oxoglutarate + CoA + NAD+ <=> Succinyl-CoA + CO2 + NADH + H+ (R08549, EC 1.2.1.105). Catalysed by 2-oxoglutarate dehydrogenase E1 component: 139468161; dihydrolipoyl dehydrogenase: 139445215; 2-oxoglutarate dehydrogenase E2 component (dihydrolipoamide succinyltransferase): 139442308.
L-Glutamate <=> 4-Aminobutanoate. L-Glutamate <=> 4-Aminobutanoate + CO2 (R00261, EC 4.1.1.15). Catalysed by glutamate decarboxylase: 139463813.
4-Aminobutanoate <=> Succinate semialdehyde. 4-Aminobutanoate + 2-Oxoglutarate <=> Succinate semialdehyde + L-Glutamate (R01648, EC 2.6.1.19). Catalysed by 4-aminobutyrate aminotransferase / (S)-3-amino-2-methylpropionate transaminase: 139469094.
L-Glutamate <=> L-Glutamyl-tRNA(Glu). tRNA(Glu) + L-Glutamate + ATP <=> L-Glutamyl-tRNA(Glu) + Diphosphate + AMP (R05578, EC 6.1.1.17). Catalysed by glutamyl-tRNA synthetase: 139447708; bifunctional glutamyl/prolyl-tRNA synthetase: 139442083.
5-Aminolevulinate <=> Porphobilinogen. 2 5-Aminolevulinate <=> Porphobilinogen + 2 H2O (R00036, EC 4.2.1.24). Catalysed by porphobilinogen synthase: 139459910.
Hydroxymethylbilane <=> Uroporphyrinogen III. Hydroxymethylbilane <=> Uroporphyrinogen III + H2O (R03165, EC 4.2.1.75). Catalysed by uroporphyrinogen-III synthase: 139452886.
3-Phospho-D-glycerate <=> 3-Phosphonooxypyruvate. 3-Phospho-D-glycerate + NAD+ <=> 3-Phosphonooxypyruvate + NADH + H+ (R01513, EC 1.1.1.95). Catalysed by D-3-phosphoglycerate dehydrogenase / 2-oxoglutarate reductase: 139470306.
D-Ribose 5-phosphate <=> 5-Phospho-alpha-D-ribose 1-diphosphate. ATP + D-Ribose 5-phosphate <=> AMP + 5-Phospho-alpha-D-ribose 1-diphosphate (R01049, EC 2.7.6.1). Catalysed by ribose-phosphate pyrophosphokinase: 139450764.
L-2-Aminoadipate 6-semialdehyde <=> L-2-Aminoadipate. L-2-Aminoadipate 6-semialdehyde + NAD+ + H2O <=> L-2-Aminoadipate + NADH + H+ (R03102, EC 1.2.1.31). Catalysed by aldehyde dehydrogenase family 7 member A1: 139473953.
L-2-Aminoadipate 6-semialdehyde <=> L-2-Aminoadipate. L-2-Aminoadipate 6-semialdehyde + NADP+ + H2O <=> L-2-Aminoadipate + NADPH + H+ (R03103, EC 1.2.1.31). Catalysed by aldehyde dehydrogenase family 7 member A1: 139473953.
Hydrogen sulfide + O-Acetyl-L-serine <=> Acetate + L-Cysteine. O-Acetyl-L-serine + Hydrogen sulfide <=> L-Cysteine + Acetate (R00897, EC 2.5.1.47). Catalysed by cysteine synthase: 139470903.
2-Phospho-D-glycerate <=> 3-Phospho-D-glycerate (R01518, EC 5.4.2.11). Catalysed by 2,3-bisphosphoglycerate-dependent phosphoglycerate mutase: 139452768.
alpha-D-Glucose 6-phosphate <=> beta-D-Fructose 6-phosphate (R02740, EC 5.3.1.9). Catalysed by glucose-6-phosphate isomerase: 139478137.
Homogentisate <=> 4-Maleylacetoacetate. Homogentisate + Oxygen <=> 4-Maleylacetoacetate (R02519, EC 1.13.11.5). Catalysed by homogentisate 1,2-dioxygenase: 139473922.
4-Maleylacetoacetate <=> 4-Fumarylacetoacetate (R03181, EC 5.2.1.2). Catalysed by maleylacetoacetate isomerase: 139442429.
3-Fumarylpyruvate <=> Fumarate + Pyruvate. 3-Fumarylpyruvate + H2O <=> Fumarate + Pyruvate (R01085, EC 3.7.1.5). Catalysed by acylpyruvate hydrolase: 139452592.
S-(Hydroxymethyl)glutathione <=> S-Formylglutathione. S-(Hydroxymethyl)glutathione + NAD+ <=> S-Formylglutathione + NADH + H+ (R06983, EC 1.1.1.284). Catalysed by S-(hydroxymethyl)glutathione dehydrogenase / alcohol dehydrogenase: 139468549.
S-Formylglutathione <=> Formate. S-Formylglutathione + H2O <=> Formate + Glutathione (R00527, EC 3.1.2.12). Catalysed by S-formylglutathione hydrolase: 139441828.
5-Methyltetrahydrofolate <=> 5,10-Methylenetetrahydrofolate. 5-Methyltetrahydrofolate + NADP+ <=> 5,10-Methylenetetrahydrofolate + NADPH + H+ (R01224, EC 1.5.1.53). Catalysed by methylenetetrahydrofolate reductase (NADPH): 139470702.
D-Gluconic acid <=> 6-Phospho-D-gluconate. ATP + D-Gluconic acid <=> ADP + 6-Phospho-D-gluconate (R01737, EC 2.7.1.12). Catalysed by gluconokinase: 139479217.
Xanthine <=> Urate. Xanthine + NAD+ + H2O <=> Urate + NADH + H+ (R02103, EC 1.17.1.4). Catalysed by xanthine dehydrogenase/oxidase: 139442092, 139442456, 139442867, 139466749, 139466752, 139468006.
5-Hydroxyisourate <=> 5-Hydroxy-2-oxo-4-ureido-2,5-dihydro-1H-imidazole-5-carboxylate. 5-Hydroxyisourate + H2O <=> 5-Hydroxy-2-oxo-4-ureido-2,5-dihydro-1H-imidazole-5-carboxylate (R06601, EC 3.5.2.17). Catalysed by 5-hydroxyisourate hydrolase: 139449362.
Acrylic acid <=> Acrylamide. Acrylic acid + Ammonia <=> Acrylamide + H2O (R05551, EC 3.5.1.4). Catalysed by amidase: 139446311.
3'-Phosphoadenylyl sulfate <=> Adenylyl sulfate. 3'-Phosphoadenylyl sulfate + H2O <=> Adenylyl sulfate + Orthophosphate (R00508, EC 3.1.3.7). Catalysed by 3'(2'), 5'-bisphosphate nucleotidase: 139442731; Golgi-resident PAP phosphatase: 139480345.
Sulfite <=> Sulfate. Sulfite + Oxygen + H2O <=> Sulfate + Hydrogen peroxide (R00533, EC 1.8.3.1). Catalysed by sulfite oxidase: 139458246.
Hydrogen sulfide <=> S-Sulfanylglutathione. Hydrogen sulfide + Glutathione + Quinone <=> S-Sulfanylglutathione + Hydroquinone (R11929, EC 1.8.5.8). Catalysed by eukaryotic sulfide quinone oxidoreductase: 139461034.
S-Sulfanylglutathione <=> Sulfite. S-Sulfanylglutathione + Oxygen + H2O <=> Glutathione + Sulfite (R08678, EC 1.13.11.18). Catalysed by sulfur dioxygenase: 139458339.
Methanethiol <=> Hydrogen sulfide. Methanethiol + Oxygen + H2O <=> Hydrogen sulfide + Formaldehyde + Hydrogen peroxide (R01851, EC 1.8.3.4). Catalysed by methanethiol oxidase: 139447324.
Carbamoyl phosphate <=> Ammonia + CO2. 2 ATP + Ammonia + CO2 + H2O <=> 2 ADP + Orthophosphate + Carbamoyl phosphate (R00149, EC 6.3.4.16). Catalysed by carbamoyl-phosphate synthase (ammonia): 139463737.
D-Glucose 1-phosphate <=> UDP-glucose. UTP + D-Glucose 1-phosphate <=> Diphosphate + UDP-glucose (R00289, EC 2.7.7.9). Catalysed by UTP--glucose-1-phosphate uridylyltransferase: 139442323.
UDP-glucose <=> UDP-glucuronate. UDP-glucose + H2O + 2 NAD+ <=> UDP-glucuronate + 2 NADH + 2 H+ (R00286, EC 1.1.1.22). Catalysed by UDPglucose 6-dehydrogenase: 139450489.
Ethanol <=> Acetaldehyde. Ethanol + NAD+ <=> Acetaldehyde + NADH + H+ (R00754, EC 1.1.1.1). Catalysed by S-(hydroxymethyl)glutathione dehydrogenase / alcohol dehydrogenase: 139468549.
D-Fructose <=> D-Fructose 1-phosphate. ATP + D-Fructose <=> ADP + D-Fructose 1-phosphate (R00866, EC 2.7.1.3). Catalysed by ketohexokinase: 139468880.
D-Fructose 1-phosphate <=> Glycerone phosphate. D-Fructose 1-phosphate <=> Glycerone phosphate + D-Glyceraldehyde (R02568, EC 4.1.2.13). Catalysed by fructose-bisphosphate aldolase, class I: 139456508.
beta-D-Glucose <=> beta-D-Glucose 6-phosphate. ATP + beta-D-Glucose <=> ADP + beta-D-Glucose 6-phosphate (R01600, EC 2.7.1.1). Catalysed by hexokinase: 139453293, 139473969.
alpha-D-Glucose <=> alpha-D-Glucose 6-phosphate. ATP + alpha-D-Glucose <=> ADP + alpha-D-Glucose 6-phosphate (R01786, EC 2.7.1.1). Catalysed by hexokinase: 139453293, 139473969.
D-Glucose 1-phosphate <=> alpha-D-Glucose 6-phosphate (R00959, EC 5.4.2.2). Catalysed by phosphoglucomutase: 139478651.
Butanoyl-CoA <=> Crotonoyl-CoA. Butanoyl-CoA + FAD <=> FADH2 + Crotonoyl-CoA (R01175, EC 1.3.8.1). Catalysed by butyryl-CoA dehydrogenase: 139455689.
Benzoyl phosphate <=> Benzoate. Benzoyl phosphate + H2O <=> Benzoate + Orthophosphate (R01421, EC 3.6.1.7). Catalysed by acylphosphatase: 139443938.
Pyridoxamine <=> Pyridoxal. Pyridoxamine + H2O + Oxygen <=> Pyridoxal + Ammonia + Hydrogen peroxide (R01710, EC 1.4.3.5). Catalysed by pyridoxamine 5'-phosphate oxidase: 139441915.
Pyridoxine <=> Pyridoxal. Pyridoxine + Oxygen <=> Pyridoxal + Hydrogen peroxide (R01711, EC 1.4.3.5). Catalysed by pyridoxamine 5'-phosphate oxidase: 139441915.
L-Threonine <=> Glycine. L-Threonine <=> Glycine + Acetaldehyde (R00751, EC 4.1.2.48). Catalysed by threonine aldolase: 139469055.
L-Rhamnonate <=> 2-Dehydro-3-deoxy-L-rhamnonate. L-Rhamnonate <=> 2-Dehydro-3-deoxy-L-rhamnonate + H2O (R03774, EC 4.2.1.90). Catalysed by L-rhamnonate dehydratase: 139469675.
LL-2,6-Diaminoheptanedioate <=> meso-2,6-Diaminoheptanedioate (R02735, EC 5.1.1.7). Catalysed by diaminopimelate epimerase: 139451728.
meso-2,6-Diaminoheptanedioate <=> L-Lysine. meso-2,6-Diaminoheptanedioate <=> L-Lysine + CO2 (R00451, EC 4.1.1.20). Catalysed by diaminopimelate decarboxylase: 139444348.
3-Hydroxy-3-(4-methylpent-3-en-1-yl)glutaryl-CoA <=> 7-Methyl-3-oxo-6-octenoyl-CoA. 3-Hydroxy-3-(4-methylpent-3-en-1-yl)glutaryl-CoA <=> 7-Methyl-3-oxo-6-octenoyl-CoA + Acetate (R08090, EC 4.1.3.4). Catalysed by hydroxymethylglutaryl-CoA lyase: 139467638.
3-Hydroxy-5-methylhex-4-enoyl-CoA <=> 5-Methyl-3-oxo-4-hexenoyl-CoA. 3-Hydroxy-5-methylhex-4-enoyl-CoA + NAD+ <=> 5-Methyl-3-oxo-4-hexenoyl-CoA + NADH + H+ (R08094, EC 1.1.1.35). Catalysed by 3-hydroxyacyl-CoA dehydrogenase: 139468639.
O-Phospho-L-serine <=> 3-Phosphonooxypyruvate. O-Phospho-L-serine + 2-Oxoglutarate <=> 3-Phosphonooxypyruvate + L-Glutamate (R04173, EC 2.6.1.52). Catalysed by phosphoserine aminotransferase: 139460846.
Protoanemonin <=> cis-Acetylacrylate. Protoanemonin + H2O <=> cis-Acetylacrylate (R05510, EC 3.1.1.45). Catalysed by carboxymethylenebutenolidase: 139472176.
cis-4-Carboxymethylenebut-2-en-4-olide <=> 2-Maleylacetate. cis-4-Carboxymethylenebut-2-en-4-olide + H2O <=> 2-Maleylacetate (R03893, EC 3.1.1.45). Catalysed by carboxymethylenebutenolidase: 139472176.
Chloroacetaldehyde <=> Chloroacetic acid. Chloroacetaldehyde + NAD+ + H2O <=> Chloroacetic acid + NADH + H+ (R05286, EC 1.2.1.3). Catalysed by aldehyde dehydrogenase (NAD+): 139474080.
trans-3-Chloro-2-propene-1-ol <=> trans-3-Chloroallyl aldehyde. trans-3-Chloro-2-propene-1-ol + NAD+ <=> trans-3-Chloroallyl aldehyde + NADH + H+ (R05233, EC 1.1.1.1). Catalysed by S-(hydroxymethyl)glutathione dehydrogenase / alcohol dehydrogenase: 139468549.
trans-3-Chloroallyl aldehyde <=> trans-3-Chloroacrylic acid. trans-3-Chloroallyl aldehyde + H2O <=> trans-3-Chloroacrylic acid + 2 H+ (R05237, EC 1.2.1.3). Catalysed by aldehyde dehydrogenase (NAD+): 139474080.
cis-3-Chloro-2-propene-1-ol <=> cis-3-Chloroallyl aldehyde. cis-3-Chloro-2-propene-1-ol + NAD+ <=> cis-3-Chloroallyl aldehyde + NADH + H+ (R05234, EC 1.1.1.1). Catalysed by S-(hydroxymethyl)glutathione dehydrogenase / alcohol dehydrogenase: 139468549.
cis-3-Chloroallyl aldehyde <=> cis-3-Chloroacrylic acid. cis-3-Chloroallyl aldehyde + H2O <=> cis-3-Chloroacrylic acid + 2 H+ (R05238, EC 1.2.1.3). Catalysed by aldehyde dehydrogenase (NAD+): 139474080.
Phenylacetaldehyde <=> Phenylacetic acid. Phenylacetaldehyde + NAD+ + H2O <=> Phenylacetic acid + NADH + H+ (R02536, EC 1.2.1.5). Catalysed by aldehyde dehydrogenase (NAD(P)+): 139462395.
Phenylacetaldehyde <=> Phenylacetic acid. Phenylacetaldehyde + NADP+ + H2O <=> Phenylacetic acid + NADPH + H+ (R02537, EC 1.2.1.5). Catalysed by aldehyde dehydrogenase (NAD(P)+): 139462395.
cis-2-Chloro-4-carboxymethylenebut-2-en-1,4-olide <=> 2-Chloromaleylacetate. cis-2-Chloro-4-carboxymethylenebut-2-en-1,4-olide + H2O <=> 2-Chloromaleylacetate (R05511, EC 3.1.1.45). Catalysed by carboxymethylenebutenolidase: 139472176.
trans-4-Carboxymethylenebut-2-en-4-olide <=> 2-Maleylacetate. trans-4-Carboxymethylenebut-2-en-4-olide + H2O <=> 2-Maleylacetate (R06838, EC 3.1.1.45). Catalysed by carboxymethylenebutenolidase: 139472176.
2,5-Dichloro-carboxymethylenebut-2-en-4-olide <=> 2,5-Dichloro-4-oxohex-2-enedioate. 2,5-Dichloro-carboxymethylenebut-2-en-4-olide + H2O <=> 2,5-Dichloro-4-oxohex-2-enedioate (R06835, EC 3.1.1.45). Catalysed by carboxymethylenebutenolidase: 139472176.
1-Hydroxymethylnaphthalene <=> 1-Naphthaldehyde. 1-Hydroxymethylnaphthalene + NAD+ <=> 1-Naphthaldehyde + NADH + H+ (R06917, EC 1.1.1.1). Catalysed by S-(hydroxymethyl)glutathione dehydrogenase / alcohol dehydrogenase: 139468549.
(2-Naphthyl)methanol <=> 2-Naphthaldehyde. (2-Naphthyl)methanol + NAD+ <=> 2-Naphthaldehyde + NADH + H+ (R06927, EC 1.1.1.1). Catalysed by S-(hydroxymethyl)glutathione dehydrogenase / alcohol dehydrogenase: 139468549.
2-Phenylacetamide <=> Phenylacetic acid. 2-Phenylacetamide + H2O <=> Phenylacetic acid + Ammonia (R02540, EC 3.5.1.4). Catalysed by amidase: 139446311.
Benzamide <=> Benzoate. Benzamide + H2O <=> Benzoate + Ammonia (R05590, EC 3.5.1.4). Catalysed by amidase: 139446311.
Citronellyl-CoA <=> Geranoyl-CoA. Citronellyl-CoA + Acceptor <=> Geranoyl-CoA + Reduced acceptor (R08089, EC 1.3.99.-). Catalysed by citronellyl-CoA dehydrogenase: 139463505.
5-Fluoromuconolactone <=> 2-Maleylacetate. 5-Fluoromuconolactone + H2O <=> 2-Maleylacetate + Hydrofluoric acid (R08120, EC 3.1.1.45). Catalysed by carboxymethylenebutenolidase: 139472176.
4-Fluoromuconolactone <=> 2-Maleylacetate. 4-Fluoromuconolactone + H2O <=> 2-Maleylacetate + Hydrofluoric acid (R08121, EC 3.1.1.45). Catalysed by carboxymethylenebutenolidase: 139472176.
L-Fucose <=> L-Fucono-1,5-lactone. L-Fucose + NAD+ <=> L-Fucono-1,5-lactone + NADH + H+ (R08926, EC 1.1.1.122). Catalysed by D-threo-aldose 1-dehydrogenase: 139462515.
2,3,5-Trichlorodienelactone <=> 2,3,5-Trichloromaleylacetate. 2,3,5-Trichlorodienelactone + H2O <=> 2,3,5-Trichloromaleylacetate (R09136, EC 3.1.1.45). Catalysed by carboxymethylenebutenolidase: 139472176.
3-Chloro-2-methyldienelactone <=> 3-Chloro-2-methylmaleylacetate. 3-Chloro-2-methyldienelactone + H2O <=> 3-Chloro-2-methylmaleylacetate (R09220, EC 3.1.1.45). Catalysed by carboxymethylenebutenolidase: 139472176.
2-Chloro-5-methyl-cis-dienelactone <=> 2-Chloro-5-methylmaleylacetate. 2-Chloro-5-methyl-cis-dienelactone + H2O <=> 2-Chloro-5-methylmaleylacetate (R09222, EC 3.1.1.45). Catalysed by carboxymethylenebutenolidase: 139472176.

Other genes on the map:
139458685: alpha-methylacyl-CoA racemase [K01796; EC 5.1.99.4]
139452554: L-fucose mutarotase [K02431; EC 5.1.3.29]
139462313: dihydrolipoamide dehydrogenase-binding protein of pyruvate dehydrogenase complex [K13997]

The pathway described above: Microbial metabolism in diverse environments - Haliotis cracherodii (black abalone)
KEGG pathway hcra01120
Class: Pathway map

Modules complete in this genome:
Pentose phosphate pathway (Pentose phosphate cycle) (M00004)
Pentose phosphate pathway, oxidative phase, glucose-6P => ribulose-5P (M00006)
Pentose phosphate pathway, non-oxidative phase, fructose-6P => ribose-5P (M00007)
